One subsystem of SRR9275266.asm1 (Gibbons-Lab/2021_microbiome_course_data), a genome-scale metabolic model of an organism or community that the file does not name: 19 reactions and 22 genes.
The model file names no subsystems; reactions are grouped by the subsystem or pathway that their identifiers have in BiGG, VMH, KEGG or MetaCyc, so a group may be only a fragment of its pathway.

reaction | equation | compartment | EC | gene rule | PMID
Alkaline phosphatase (Dihydroneopterin) | 2-Amino-4-hydroxy-6-(erythro-1,2,3-trihydroxypropyl)dihydropteridine triphosphate + 3 H2O → Dihydroneopterin + 2 H+ + 3 Phosphate | cytosol | - | k79_152_24 | -
Dephospho-CoA kinase | ATP + Dephospho-CoA → ADP + CoA + H+ | cytosol | - | k79_260_91 | -
GTP cyclohydrolase II | GTP + 3 H2O → 2 5 Diamino 6 hydroxy 4 5 phosphoribosylamino pyrimidine + Formate + 2 H+ + Diphosphate | cytosol | - | k79_238_13 | -
ATP:GTP 3'-diphosphotransferase | ATP + GTP → AMP + Guanosine 3'-diphosphate 5'-triphosphate + H+ | cytosol | 2.7.6.5 | k79_309_97 | -
Nicotinamide ribonucleotide phosphohydrolase | H2O + NMN → Phosphate + N Ribosylnicotinamide | cytosol | - | k79_144_56 | -
Purine-nucleoside phosphorylase | Phosphate + N Ribosylnicotinamide ⇌ Nicotinamide + Alpha-D-Ribose 1-phosphate + H+ | cytosol | - | k79_179_19 | -
Nucleotide phosphatase | Nicotinate D-ribonucleoside + Phosphate ⇌ Nicotinate + Alpha-D-Ribose 1-phosphate + H+ | cytosol | - | k79_179_19 | -
Pantothenate synthase | Beta-Alanine + ATP + (R)-Pantoate → AMP + (R)-Pantothenate + Diphosphate + H+ | cytosol | - | k79_321_25 | -
Pantothenate kinase | ATP + (R)-Pantothenate → D-4'-Phosphopantothenate + ADP + H+ | cytosol | - | k79_194_44 | -
Phosphopantothenate-cysteine ligase | D-4'-Phosphopantothenate + CTP + L-Cysteine → N-((R)-4-Phosphopantothenoyl)-L-cysteine + CMP + Diphosphate + H+ | cytosol | - | k79_58_9 | -
Pyridoxal kinase | ATP + Pyridoxal → ADP + Pyridoxal 5'-phosphate + H+ | cytosol | - | k79_146_45 | -
Riboflavin synthase | 4-(1-D-Ribitylamino)-5-aminouracil + 3,4-dihydroxy-2-butanone 4-phosphate → 6,7-Dimethyl-8-(1-D-ribityl)lumazine + 2 H2O + Phosphate | cytosol | - | k79_321_1 | -
Staphyloferrin A Mediated Iron Acquisition | Fe2+ + Staphyloferrin A ⇌ Iron bound extracellular staphyloferrin A | extracellular space | - | k79_166_45 | -
Staphyloferrin B Mediated Iron Acquisition | Fe2+ + Staphyloferrin B ⇌ Iron bound extracellular staphyloferrin B | extracellular space | - | k79_166_45 | -
Superoxide dismutase | 2 Superoxide anion + 2 H+ → Hydrogen peroxide + O2 | cytosol | - | k79_99_3 | -
Hydrogen peroxide reductase (thioredoxin) | Hydrogen peroxide + Reduced thioredoxin → 2 H2O + Oxidized thioredoxin | cytosol | 1.11.1.15, 1.11.1.16 | k79_197_44 or k79_267_25 or k79_309_49 or (k79_197_44 and k79_267_25) or (k79_197_44 and k79_309_49) or (k79_260_104 and k79_267_25) or (k79_260_104 and k79_309_49) or (k79_197_43 and k79_197_44 and k79_309_49) | -
Glycine-cleavage complex | GcvH N6-(lipoyl)lysine + Glycine + H+ → CO2 + S-Aminomethyldihydrolipoylprotein (gcvH) | cytosol | - | k79_283_26 and k79_96_34 | -
Glycine cleavage complex | S-Aminomethyldihydrolipoylprotein (gcvH) + 5,6,7,8-Tetrahydrofolate → Dihydrolipolprotein (gcvH) + 5,10-Methylenetetrahydrofolate + Ammonium | cytosol | - | k79_267_65 and k79_96_34 | -
Glycine-cleavage complex | Dihydrolipolprotein (gcvH) + NAD+ ⇌ GcvH N6-(lipoyl)lysine + H+ + NADH | cytosol | - | k79_166_48 and k79_96_34 | -

Genes: k79_152_24, k79_260_91, k79_283_26, k79_96_34, k79_267_65, k79_166_48, k79_238_13, k79_309_97, k79_144_56, k79_179_19, k79_321_25, k79_194_44, k79_58_9, k79_146_45, k79_321_1, k79_166_45, k79_99_3, k79_197_44, k79_267_25, k79_309_49, k79_260_104, k79_197_43

Subsystem: Cofactor and Prosthetic Group Metabolism